One subsystem of EMBL GEMs Staphylococcus lentus F1142, a genome-scale metabolic model of Staphylococcus lentus F1142: 11 reactions and 12 genes.
The model file names no subsystems; reactions are grouped by the subsystem or pathway that their identifiers have in BiGG, VMH, KEGG or MetaCyc, so a group may be only a fragment of its pathway.

reaction | equation | compartment | EC | gene rule | PMID
2-dehydro-3-deoxy-phosphogluconate aldolase | 2-Dehydro-3-deoxy-D-gluconate 6-phosphate -> Glyceraldehyde 3-phosphate + Pyruvate | cytosol | 4.1.2.55 | WP_016999502.1 or ACNMOQ_RS10555 | -
Transaldolase | Glyceraldehyde 3-phosphate + Sedoheptulose 7-phosphate <-> D-Erythrose 4-phosphate + D-Fructose 6-phosphate | cytosol | 2.2.1.2 | ACNMOQ_RS05400 | -
Sedoheptulose 1,7-bisphosphate D-glyceraldehyde-3-phosphate-lyase | Sedoheptulose 1,7-bisphosphate <-> Dihydroxyacetone phosphate + D-Erythrose 4-phosphate | cytosol | 4.1.2.13 | WP_016998469.1 | -
Transketolase | D-Erythrose 4-phosphate + D-Xylulose 5-phosphate <-> D-Fructose 6-phosphate + Glyceraldehyde 3-phosphate | cytosol | 2.2.1.1 | WP_016999597.1 | -
Transketolase | Alpha-D-Ribose 5-phosphate + D-Xylulose 5-phosphate <-> Glyceraldehyde 3-phosphate + Sedoheptulose 7-phosphate | cytosol | 2.2.1.1 | WP_016999597.1 | -
Glucose 6-phosphate dehydrogenase | D-Glucose 6-phosphate + Nicotinamide adenine dinucleotide phosphate <-> 6-phospho-D-glucono-1,5-lactone + H+ + Nicotinamide adenine dinucleotide phosphate - reduced | cytosol | 1.1.1.49 | WP_016999129.1 | -
6-phosphogluconolactonase | 6-phospho-D-glucono-1,5-lactone + H2O -> 6-Phospho-D-gluconate + H+ | cytosol | 3.1.1.31 | WP_016999090.1 | -
Phosphogluconate dehydrogenase | 6-Phospho-D-gluconate + Nicotinamide adenine dinucleotide phosphate -> CO2 + Nicotinamide adenine dinucleotide phosphate - reduced + D-Ribulose 5-phosphate | cytosol | 1.1.1.44 | gndA | -
Ribulose 5-phosphate 3-epimerase | D-Ribulose 5-phosphate <-> D-Xylulose 5-phosphate | cytosol | 5.1.3.1 | rpe | -
Ribose-5-phosphate isomerase | Alpha-D-Ribose 5-phosphate <-> D-Ribulose 5-phosphate | cytosol | 5.3.1.6 | rpiB or WP_017000654.1 | -
Glucose 6 phosphate isomerase | D-Glucose 6-phosphate <-> Beta D glucose 6 phosphate | cytosol | 5.3.1.9 | ACNMOQ_RS10315 | -

Subsystem: Pentose phosphate pathway